Vitamin B2 metabolism in Enterococcus sp GMD4E
Subsystem of AGORA2 Enterococcus sp GMD4E, a genome-scale metabolic model of Enterococcus sp GMD4E, version 2.01. It holds 4 reactions and 6 genes.

- 4 Fe2+ + 4 H+ + O2 -> 4 Fe3+ + 2 H2O in the cytosol. Ferroxidase (EC 1.16.3.1), encoded by GMD4E_RS12930 or GMD4E_RS12795.
- ATP + GTP -> AMP + Guanosine 3-diphosphate 5-triphosphate + H+ in the cytosol. GTP diphosphokinase (EC 2.7.6.5), encoded by (GMD4E_RS23275 or GMD4E_RS13575) or GMD4E_RS13680.
- ATP + Riboflavin -> ADP + FMN + H+ in the cytosol. Riboflavin Kinase (EC 2.7.1.26), encoded by GMD4E_RS19525 and GMD4E_RS19525.
- ATP + FMN + H+ -> FAD + Diphosphate in the cytosol. FMN Adenylyltransferase (EC 2.7.7.2), encoded by GMD4E_RS19525 and GMD4E_RS19525.

Genes: GMD4E_RS12930, GMD4E_RS12795, GMD4E_RS19525, GMD4E_RS23275, GMD4E_RS13575, GMD4E_RS13680